One subsystem of Path2Models BMID000000142301, a genome-scale metabolic model of Treponema pallidum subsp. pallidum str. Mexico A: 14 reactions and 10 genes.
The model assigns no subsystems; reactions are grouped by the KEGG pathway of their KEGG reaction, so a group may be only a fragment of its pathway. Arrows are two-way because the pipeline did not curate directions.

1. D-fructose-1,6-bisphosphate D-glyceraldehyde-3-phosphate-lyase (glycerone-phosphate-forming), EC 4.1.2.13
   D-fructofuranose 1,6-bisphosphate(4-) <-> D-glyceraldehyde 3-phosphate + glycerone phosphate  (intracellular)
   Genes: TPAMA_0662

2. D-glyceraldehyde-3-phosphate:NAD+ oxidoreductase (phosphorylating), EC 1.2.1.12, 1.2.1.13, 1.2.1.59
   H(+) + NADH(2-) + 3-phosphonato-D-glyceroyl phosphate(4-) <-> D-glyceraldehyde 3-phosphate + NAD(+) + phosphate  (intracellular)
   Genes: TPAMA_0844

3. D-glyceraldehyde-3-phosphate aldose-ketose-isomerase, EC 5.3.1.1
   glycerone phosphate <-> D-glyceraldehyde 3-phosphate  (intracellular)
   Genes: TPAMA_0537

4. Sedoheptulose-7-phosphate:D-glyceraldehyde-3-phosphate glycolaldehyde transferase, EC 2.2.1.1
   sedoheptulose 7-phosphate(2-) + D-glyceraldehyde 3-phosphate <-> D-xylulose 5-phosphate(2-) + D-ribose 5-phosphate  (intracellular)
   Genes: TPAMA_0560

5. D-ribose-5-phosphate aldose-ketose-isomerase, EC 5.3.1.20, 5.3.1.6
   D-ribulose 5-phosphate(2-) <-> D-ribose 5-phosphate  (intracellular)
   Genes: TPAMA_0616

6. D-Ribulose-5-phosphate 3-epimerase, EC 5.1.3.1
   D-xylulose 5-phosphate(2-) <-> D-ribulose 5-phosphate(2-)  (intracellular)
   Genes: TPAMA_0945

7. D-Fructose 6-phosphate:D-glyceraldehyde-3-phosphate glycolaldehyde transferase, EC 2.2.1.1
   D-xylulose 5-phosphate(2-) + D-erythrose 4-phosphate(2-) <-> D-glyceraldehyde 3-phosphate + beta-D-fructofuranose 6-phosphate(2-)  (intracellular)
   Genes: TPAMA_0560

8. D-glyceraldehyde-3-phosphate:NADP+ oxidoreductase (phosphorylating), EC 1.2.1.13, 1.2.1.59
   H(+) + 3-phosphonato-D-glyceroyl phosphate(4-) + NADPH <-> NADP(+) + D-glyceraldehyde 3-phosphate + phosphate  (intracellular)
   Genes: TPAMA_0844

9. D-Fructose-1,6-bisphosphate 1-phosphohydrolase, EC 3.1.3.11
   H2O + D-fructofuranose 1,6-bisphosphate(4-) <-> beta-D-fructofuranose 6-phosphate(2-) + phosphate  (intracellular)
   Genes: TPAMA_0108

10. Sedoheptulose 1,7-bisphosphate D-glyceraldehyde-3-phosphate-lyase, EC 4.1.2.-, 4.1.2.13
   D-erythrose 4-phosphate(2-) + glycerone phosphate <-> sedoheptulose 1,7-bisphosphate(4-)  (intracellular)
   Genes: TPAMA_0662

11. ATP:3-phospho-D-glycerate 1-phosphotransferase, EC 2.7.2.3
   3-phosphonato-D-glyceroyl phosphate(4-) + ADP <-> 3-phospho-D-glycerate + ATP  (intracellular)
   Genes: TPAMA_0538

12. ATP:pyruvate,phosphate phosphotransferase, EC 2.7.9.1
   pyruvate + ATP + phosphate <-> H(+) + diphosphate(3-) + AMP + phosphoenolpyruvate  (intracellular)
   Genes: TPAMA_0746

13. ATP:oxaloacetate carboxy-lyase (transphosphorylating;phosphoenolpyruvate-forming), EC 4.1.1.49
   CO(2) + ADP + phosphoenolpyruvate <-> ATP + oxaloacetate  (intracellular)
   Genes: TPAMA_0122

14. phosphate:oxaloacetate carboxy-lyase (adding phosphate;phosphoenolpyruvate-forming), EC 4.1.1.31
   H(+) + oxaloacetate + phosphate <-> CO(2) + H2O + phosphoenolpyruvate  (intracellular)
   Genes: TPAMA_0122

Subsystem: Carbon fixation in photosynthetic organisms